One subsystem of KBase model GCF_000195295.1, a genome-scale metabolic model of Desulfobacca acetoxidans DSM 11109: 3 reactions and 2 genes.
The model file names no subsystems; reactions are grouped by the subsystem or pathway that their identifiers have in BiGG, VMH, KEGG or MetaCyc, so a group may be only a fragment of its pathway.

- ATP + Glucose-1-phosphate <=> PPi + ADPglucose in the cytosol. ATP:alpha-D-glucose-1-phosphate adenylyltransferase (EC 2.7.7.27), encoded by DESAC_RS07900.
- Phosphate + TRHL <=> D-Glucose + beta-D-Glucose 1-phosphate in the cytosol. alpha,alpha-Trehalose:orthophosphate beta-D-glucosyltransferase (EC 2.4.1.64), encoded by DESAC_RS09430.
- Phosphate + Maltose <=> D-Glucose + beta-D-Glucose 1-phosphate in the cytosol. Maltose:phosphate 1-beta-D-glucosyltransferase (EC 2.4.1.8), encoded by DESAC_RS09430.

Subsystem: Starch and sucrose metabolism